SRR9275468.asm1 (Gibbons-Lab/2021_microbiome_course_data): Purine and Pyrimidine Biosynthesis
Organism: an organism or community that the file does not name
28 reactions and 29 genes.
The model file names no subsystems; reactions are grouped by the subsystem or pathway that their identifiers have in BiGG, VMH, KEGG or MetaCyc, so a group may be only a fragment of its pathway.

- L-Aspartate + GTP + IMP → N6-(1,2-Dicarboxyethyl)-AMP + GDP + 2 H+ + Phosphate in the cytosol. Adenylosuccinate synthase (EC 6.3.4.4), encoded by k79_70_62.
- N6-(1,2-Dicarboxyethyl)-AMP ⇌ AMP + Fumarate in the cytosol. Adenylsuccinate lyase (EC 4.3.2.2), encoded by k79_339_17.
- (S)-2-[5-Amino-1-(5-phospho-D-ribosyl)imidazole-4-carboxamido]succinate ⇌ 5-Amino-1-(5-Phospho-D-ribosyl)imidazole-4-carboxamide + Fumarate in the cytosol. Adenylosuccinate lyase (EC 4.3.2.2), encoded by k79_339_17.
- 10-Formyltetrahydrofolate + 5-Amino-1-(5-Phospho-D-ribosyl)imidazole-4-carboxamide ⇌ 5-Formamido-1-(5-phospho-D-ribosyl)imidazole-4-carboxamide + 5,6,7,8-Tetrahydrofolate in the cytosol. Phosphoribosylaminoimidazolecarboxamide formyltransferase (EC 2.1.2.3), encoded by k79_261_154 or k79_317_6.
- H2O + IMP ⇌ 5-Formamido-1-(5-phospho-D-ribosyl)imidazole-4-carboxamide in the cytosol. IMP cyclohydrolase (EC 2.1.2.3, 3.5.4.10), encoded by k79_261_154 or k79_317_6.
- 10-Formyltetrahydrofolate + N1-(5-Phospho-D-ribosyl)glycinamide ⇌ N2-Formyl-N1-(5-phospho-D-ribosyl)glycinamide + H+ + 5,6,7,8-Tetrahydrofolate in the cytosol. Phosphoribosylglycinamide formyltransferase (EC 2.1.2.2), encoded by k79_361_35 or k79_368_31 or k79_56_17.
- ATP + N2-Formyl-N1-(5-phospho-D-ribosyl)glycinamide + L-Glutamine + H2O → ADP + 2-(Formamido)-N1-(5-phospho-D-ribosyl)acetamidine + L-Glutamate + 2 H+ + Phosphate in the cytosol. Phosphoribosylformylglycinamidine synthase (EC 6.3.5.3), encoded by k79_70_12.
- ATP + 2-(Formamido)-N1-(5-phospho-D-ribosyl)acetamidine → ADP + 5-amino-1-(5-phospho-D-ribosyl)imidazole + H+ + Phosphate in the cytosol. Phosphoribosylaminoimidazole synthase (EC 6.3.3.1), encoded by k79_56_17.
- 5-amino-1-(5-phospho-D-ribosyl)imidazole + ATP + Bicarbonate → 5-phosphoribosyl-5-carboxyaminoimidazole + ADP + H+ + Phosphate in the cytosol. Phosphoribosylaminoimidazole carboxylase (EC 6.3.4.18), encoded by k79_366_19.
- 5-amino-1-(5-phospho-D-ribosyl)imidazole-4-carboxylate ⇌ 5-phosphoribosyl-5-carboxyaminoimidazole in the cytosol. Phosphoribosylaminoimidazole carboxylase (mutase rxn) (EC 5.4.99.18), encoded by k79_366_19.
- (S)-Dihydroorotate + Fumarate → Orotate + Succinate in the cytosol. Fumarate dependent DHORD (EC 1.3.98.1), encoded by k79_197_28 or k79_61_3.
- Orotidine 5'-phosphate + Diphosphate ⇌ Orotate + 5-Phospho-alpha-D-ribose 1-diphosphate in the cytosol. Orotate phosphoribosyltransferase (EC 2.4.2.10), encoded by k79_382_24.
- L-Glutamine + H2O + 5-Phospho-alpha-D-ribose 1-diphosphate → L-Glutamate + Diphosphate + 5-Phospho-beta-D-ribosylamine in the cytosol. Glutamine phosphoribosyldiphosphate amidotransferase (EC 2.4.2.14), encoded by k79_225_16 or k79_49_8.
- ATP + Glycine + 5-Phospho-beta-D-ribosylamine ⇌ ADP + N1-(5-Phospho-D-ribosyl)glycinamide + H+ + Phosphate in the cytosol. Phosphoribosylglycinamide synthase (EC 6.3.4.13), encoded by k79_56_17.
- ATP + Formate + N1-(5-Phospho-D-ribosyl)glycinamide → ADP + N2-Formyl-N1-(5-phospho-D-ribosyl)glycinamide + H+ + Phosphate in the cytosol. GAR transformylase-T (EC 2.1.2.-), encoded by k79_361_35 or k79_368_31.
- L-Aspartate + Carbamoyl phosphate → N-Carbamoyl-L-aspartate + H+ + Phosphate in the cytosol. Aspartate carbamoyltransferase (EC 2.1.3.2), encoded by k79_376_12 or k79_49_10 or (k79_327_66 and k79_376_12) or (k79_376_12 and k79_376_13).
- (S)-Dihydroorotate + H2O ⇌ N-Carbamoyl-L-aspartate + H+ in the cytosol. Dihydroorotase (EC 3.5.2.3), encoded by k79_327_66 or k79_49_10.
- ATP + L-Glutamine + H2O + UTP → ADP + CTP + L-Glutamate + 2 H+ + Phosphate in the cytosol. CTP synthase (glutamine) (EC 6.3.4.2), encoded by k79_376_48.
- (S)-Dihydroorotate + Ubiquinone-8 → Orotate + Ubiquinol-8 in the cytosol. Dihydoorotic acid dehydrogenase (quinone8), encoded by (k79_197_27 and k79_197_28) or (k79_197_27 and k79_61_3).
- (S)-Dihydroorotate + Menaquinone 8 → Menaquinol 8 + Orotate in the cytosol. Dihydroorotic acid (menaquinone-8), encoded by k79_197_27 and k79_197_28.
- (S)-Dihydroorotate + O2 → Hydrogen peroxide + Orotate in the cytosol. Dihydoorotic acid dehydrogenase  irreversible (EC 1.3.99.11), encoded by k79_197_28 or (k79_197_27 and k79_197_28).
- H2O + IMP + NAD+ → H+ + NADH + Xanthosine 5'-phosphate in the cytosol. IMP dehydrogenase (EC 1.1.1.205), encoded by k79_339_30.
- ATP + Ammonium + Xanthosine 5'-phosphate → AMP + GMP + 2 H+ + Diphosphate in the cytosol. GMP synthase (EC 6.3.5.2), encoded by k79_429_14 or k79_429_15.
- DATP + GMP ⇌ DADP + GDP in the cytosol. Guanylate kinase  GMPdATP (EC 2.7.4.8), encoded by k79_22_92.
- ATP + L-Glutamine + H2O + Xanthosine 5'-phosphate → AMP + L-Glutamate + GMP + 2 H+ + Diphosphate in the cytosol. GMP synthase (EC 6.3.5.2), encoded by k79_429_14 or k79_429_15.
- H+ + Orotidine 5'-phosphate → CO2 + UMP in the cytosol. Orotidine-5'-phosphate decarboxylase (EC 4.1.1.23), encoded by k79_261_27.
- 5-amino-1-(5-phospho-D-ribosyl)imidazole-4-carboxylate + L-Aspartate + ATP → (S)-2-[5-Amino-1-(5-phospho-D-ribosyl)imidazole-4-carboxamido]succinate + ADP + H+ + Phosphate in the cytosol. Phosphoribosylaminoimidazolesuccinocarboxamide synthase (EC 6.3.2.6), encoded by k79_261_18.
- Alpha-D-Ribose 5-phosphate + Uracil ⇌ H2O + Pseudouridine 5 phosphate in the cytosol. YUMP synthetase, encoded by k79_69_16 or (k79_339_16 and k79_382_6).